One subsystem of AGORA2 Escherichia coli EC4402, a genome-scale metabolic model of Escherichia coli EC4402, version 2.01: 16 reactions and 21 genes.

1. 5aizc decarboxylase, EC 4.1.1.21
   5-amino-1-(5-phospho-D-ribosyl)imidazole-4-carboxylate + proton => 5-amino-1-(5-phospho-D-ribosyl)imidazole + Carbon dioxide  (cytosol)
   Genes: (ECEC4402_RS03715 and ECEC4402_RS03720) or ECEC4402_RS03715 or ECEC4402_RS03720

2. 5-Hydroxyisourate amidohydrolase
   5-Hydroxyisourate + Water <=> 5-Hydroxy-2-oxo-4-ureido-2,5-dihydro-1H-imidazole-5-carboxylate + proton  (cytosol)
   Genes: WP_000126564.1 or ECEC4402_RS07950

3. Adenosine Deaminase, EC 3.5.4.4
   Adenosine + Water + proton => Inosine + Ammonium  (cytosol)
   Genes: ECEC4402_RS12225 or WP_000567512.1

4. Purine-Nucleoside Phosphorylase (Inosine), EC 2.4.2.1, 2.4.2.15
   Inosine + hydrogenphosphate <=> Hypoxanthine + alpha-D-Ribose 1-phosphate  (cytosol)
   Genes: ECEC4402_RS28760 or WP_000224877.1

5. Purine-Nucleoside Phosphorylase (Deoxyinosine), EC 2.4.2.1, 2.4.2.4
   Deoxyinosine + hydrogenphosphate <=> 2-Deoxy-D-ribose 1-phosphate + Hypoxanthine  (cytosol)
   Genes: ECEC4402_RS28760 or WP_000224877.1

6. Purine-Nucleoside Phosphorylase (Deoxyadenosine), EC 2.4.2.1
   2-deoxyadenosine + hydrogenphosphate <=> 2-Deoxy-D-ribose 1-phosphate + Adenine  (cytosol)
   Genes: ECEC4402_RS28760 or WP_000224877.1

7. Purine-Nucleoside Phosphorylase (Deoxyguanosine), EC 2.4.2.1, 2.4.2.4
   Deoxyguanosine + hydrogenphosphate <=> 2-Deoxy-D-ribose 1-phosphate + Guanine  (cytosol)
   Genes: ECEC4402_RS28760 or WP_000224877.1

8. Guanine Deaminase, EC 3.5.4.3
   Guanine + Water + proton => Ammonium + Xanthine  (cytosol)
   Genes: (WP_001301678.1 or ECEC4402_RS20370) or (WP_000567512.1 or ECEC4402_RS12225)

9. Xanthine phosphoribosyltransferase, reversible, EC 2.4.2.22, 2.4.2.8
   Diphosphate + Xanthosine 5-phosphate <=> 5-Phospho-alpha-D-ribose 1-diphosphate + Xanthine  (cytosol)
   Genes: ECEC4402_RS01270 or ECEC4402_RS02060 or WP_001291990.1

10. Xanthine:NAD+ Oxidoreductase, EC 1.17.1.4
   Water + Nicotinamide adenine dinucleotide + Xanthine => proton + Nicotinamide adenine dinucleotide - reduced + Urate  (cytosol)
   Genes: ECEC4402_RS02345 or (ECEC4402_RS20290 and ECEC4402_RS20295 and ECEC4402_RS20285)

11. Purine-Nucleoside Phosphorylase (Guanosine), EC 2.4.2.1, 2.4.2.15
   Guanosine + hydrogenphosphate <=> Guanine + alpha-D-Ribose 1-phosphate  (cytosol)
   Genes: ECEC4402_RS28760 or WP_000224877.1

12. Purine nucleoside:orthophosphate ribosyltransferase
   Nebularine + hydrogenphosphate <=> Purine + alpha-D-Ribose 1-phosphate  (cytosol)
   Genes: WP_000224877.1

13. adenosine hydrolase, EC 3.2.2.8
   Adenosine + Water => Adenine + D-ribose  (cytosol)
   Genes: ECEC4402_RS00770 or ECEC4402_RS16245

14. 5-Nucleotidase (IMP), EC 3.1.3.5, 3.1.3.99
   Water + IMP => Inosine + hydrogenphosphate  (cytosol)
   Genes: ECEC4402_RS03465

15. ureidoglycolate dehydrogenase, EC 1.1.1.154
   Nicotinamide adenine dinucleotide + (-)-Ureidoglycolate => proton + Nicotinamide adenine dinucleotide - reduced + Oxalureate  (cytosol)
   Genes: ECEC4402_RS03690 or ECEC4402_RS03690

16. (S)-urdglyc[c]:nad[c]P+ oxidoreductase, EC 1.1.1.154
   Nicotinamide adenine dinucleotide phosphate + (-)-Ureidoglycolate <=> proton + Nicotinamide adenine dinucleotide phosphate - reduced + Oxalureate  (cytosol)
   Genes: ECEC4402_RS03690 or ECEC4402_RS03690

Genes: ECEC4402_RS03715, ECEC4402_RS03720, WP_000126564.1, ECEC4402_RS07950, ECEC4402_RS12225, WP_000567512.1, ECEC4402_RS00770, ECEC4402_RS16245, WP_001301678.1, ECEC4402_RS20370, ECEC4402_RS03465, WP_000224877.1, ECEC4402_RS28760, ECEC4402_RS03690, ECEC4402_RS01270, ECEC4402_RS02060, WP_001291990.1, ECEC4402_RS02345, ECEC4402_RS20290, ECEC4402_RS20295, ECEC4402_RS20285

Subsystem: Purine catabolism